Alanine, aspartate and glutamate metabolism in an organism or community that the file does not name
Subsystem of model_iRV930 (hongzhonglu/AlphaGEM), a genome-scale metabolic model of an organism or community that the file does not name. It holds 23 reactions and 26 genes.

1. L-Alanine+2-Oxoglutarate<=>Pyruvate+L-Glutamate, EC 2.6.1.2
   L-Alanine + 2-Oxoglutarate <-> L-Glutamate + Pyruvate  (mitochondrial)
   Genes: ALT1 [CAALFM_C303480CA]

2. L-Aspartate+2-Oxoglutarate<=>Oxaloacetate+L-Glutamate, EC 2.6.1.1
   L-Aspartate + 2-Oxoglutarate <-> L-Glutamate + Oxaloacetate  (mitochondrial)
   Genes: AAT1 [CAALFM_C205250CA] or CAALFM_CR00130CA or AAT22 [CAALFM_C401200CA] or AAT21 [CAALFM_CR07620WA]

3. 4-Aminobutanoate+2-Oxoglutarate<=>Succinatesemialdehyde+L-Glutamate, EC 2.6.1.19
   2-Oxoglutarate + 4-Aminobutanoate <-> Succinate semialdehyde + L-Glutamate  (CYTOPLASM)
   Genes: UGA1 [CAALFM_C204190CA] or UGA11 [CAALFM_C203640WA]

4. L-Glutamate+NADP++H2O<=>2-Oxoglutarate+Ammonia+NADPH+H+, EC 1.4.1.13, 1.4.1.3, 1.4.1.4
   L-Glutamate + NADP+ + H2O <-> Ammonia + NADPH + 2-Oxoglutarate + H+  (CYTOPLASM)
   Genes: GDH3 [CAALFM_C406120WA]

5. L-Aspartate+2-Oxoglutarate<=>Oxaloacetate+L-Glutamate, EC 2.6.1.1
   L-Aspartate + 2-Oxoglutarate <-> Oxaloacetate + L-Glutamate  (CYTOPLASM)
   Genes: AAT22 [CAALFM_C401200CA] or AAT21 [CAALFM_CR07620WA] or CAALFM_CR00130CA or AAT1 [CAALFM_C205250CA]

6. ATP+L-Glutamate+Ammonia=>ADP+Orthophosphate+L-Glutamine, EC 6.3.1.2
   Ammonia + ATP + L-Glutamate -> ADP + L-Glutamine + Orthophosphate  (CYTOPLASM)
   Genes: GLN1 [CAALFM_CR05050WA]

7. 2ATP+L-Glutamine+HCO3-+H2O=>2ADP+Orthophosphate+L-Glutamate+Carbamoylphosphate, EC 6.3.5.5
   L-Glutamine + 2 ATP + H+ + HCO3- + H2O -> 2 ADP + Orthophosphate + L-Glutamate + Carbamoyl phosphate  (CYTOPLASM)
   Genes: CPA1 [CAALFM_C401550CA] or URA2 [CAALFM_CR07050CA] or CPA2 [CAALFM_CR01330WA]

8. L-Glutamate=>4-Aminobutanoate+CO2, EC 4.1.1.15
   L-Glutamate -> 4-Aminobutanoate + CO2  (CYTOPLASM)
   Genes: GAD1 [CAALFM_C111660WA] or CAALFM_C300640WA

9. L-Glutamine+D-Fructose6-phosphate<=>L-Glutamate+D-Glucosamine6-phosphate, EC 2.6.1.16
   L-Glutamine + D-Fructose 6-phosphate <-> D-Glucosamine 6-phosphate + L-Glutamate  (CYTOPLASM)
   Genes: GFA1 [CAALFM_C302280CA]

10. L-Glutamine+5-Phospho-alpha-D-ribose1-diphosphate+H2O<=>5-Phosphoribosylamine+Diphosphate+L-Glutamate, EC 2.4.2.14
   L-Glutamine + H2O + 5-Phospho-alpha-D-ribose 1-diphosphate <-> L-Glutamate + 5-Phosphoribosylamine + Diphosphate  (CYTOPLASM)
   Genes: ADE4 [CAALFM_C107710CA]

11. L-Glutamate+NAD++H2O=>2-Oxoglutarate+Ammonia+NADH+H+, EC 1.4.1.3
   NAD+ + L-Glutamate + H2O -> Ammonia + 2-Oxoglutarate + NADH + H+  (CYTOPLASM)

12. L-Glutamine+2-Oxoglutarate+NADH+H+=>2L-Glutamate+NAD+, EC 1.4.1.14
   2-Oxoglutarate + NADH + L-Glutamine + H+ -> NAD+ + 2 L-Glutamate  (CYTOPLASM)
   Genes: GLT1 [CAALFM_C106550WA]

13. Carbamoylphosphate+L-Aspartate=>Orthophosphate+N-Carbamoyl-L-aspartate, EC 2.1.3.2
   L-Aspartate + Carbamoyl phosphate -> N-Carbamoyl-L-aspartate + Orthophosphate  (CYTOPLASM)
   Genes: URA2 [CAALFM_CR07050CA]

14. L-Glutamine+H2O=>L-Glutamate+Ammonia, EC 1.4.1.13, 1.4.7.1, 3.5.1.38, 6.3.4.2, 6.3.5.2, 6.3.5.4, 6.3.5.5
   L-Glutamine + H2O -> Ammonia + L-Glutamate  (CYTOPLASM)
   Genes: CPA2 [CAALFM_CR01330WA] or ASN1 [CAALFM_C209060CA] or GUA1 [CAALFM_C109490CA] or CPA1 [CAALFM_C401550CA] or URA7 [CAALFM_C504570CA] or URA2 [CAALFM_CR07050CA]

15. ATP+L-Aspartate+L-Glutamine+H2O=>AMP+Diphosphate+L-Asparagine+L-Glutamate, EC 6.3.5.4
   L-Aspartate + L-Glutamine + ATP + H2O -> L-Asparagine + AMP + L-Glutamate + Diphosphate  (CYTOPLASM)
   Genes: ASN1 [CAALFM_C209060CA]

16. L-Asparagine+H2O=>L-Aspartate+Ammonia, EC 3.5.1.38, 3.5.5.4
   L-Asparagine + H2O -> L-Aspartate + Ammonia  (CYTOPLASM)

17. GTP+IMP+L-Aspartate=>GDP+Orthophosphate+N6-(1,2-Dicarboxyethyl)-AMP, EC 6.3.4.4
   L-Aspartate + GTP + IMP -> N6-(1,2-Dicarboxyethyl)-AMP + GDP + Orthophosphate  (CYTOPLASM)
   Genes: ADE12 [CAALFM_C109640WA]

18. N6-(1,2-Dicarboxyethyl)-AMP<=>Fumarate+AMP, EC 4.3.2.2
   N6-(1,2-Dicarboxyethyl)-AMP <-> AMP + Fumarate  (CYTOPLASM)
   Genes: ADE13 [CAALFM_CR06150CA]

19. N-(L-Arginino)succinate<=>Fumarate+L-Arginine, EC 4.3.2.1
   N-(L-Arginino)succinate <-> L-Arginine + Fumarate  (CYTOPLASM)
   Genes: ARG4 [CAALFM_C703570WA]

20. ATP+L-Citrulline+L-Aspartate<=>AMP+Diphosphate+N-(L-Arginino)succinate, EC 6.3.4.5
   L-Aspartate + ATP + L-Citrulline <-> AMP + N-(L-Arginino)succinate + Diphosphate  (CYTOPLASM)
   Genes: ARG1 [CAALFM_CR00620CA]

21. ATP+L-Aspartate+Ammonia=>AMP+Diphosphate+L-Asparagine, EC 6.3.1.1, 6.3.5.4
   L-Aspartate + Ammonia + ATP -> L-Asparagine + AMP + Diphosphate  (CYTOPLASM)
   Genes: ASN1 [CAALFM_C209060CA]

22. Succinatesemialdehyde+NADP++H2O=>Succinate+NADPH+H+, EC 1.2.1.16, 1.2.1.79
   Succinate semialdehyde + NADP+ + H2O -> NADPH + Succinate + H+  (CYTOPLASM)
   Genes: UGA2 [CAALFM_C101810CA] or CAALFM_C303470WA

23. Succinatesemialdehyde+NAD++H2O=>Succinate+NADH+H+, EC 1.2.1.16, 1.2.1.24
   Succinate semialdehyde + NAD+ + H2O -> NADH + Succinate + H+  (CYTOPLASM)
   Genes: CAALFM_C303470WA or UGA2 [CAALFM_C101810CA]

Genes: UGA1, UGA11, GDH3, ADE12, GLN1, ADE13, CPA1, URA2, CPA2, UGA2, CAALFM_C303470WA, ASN1, GUA1, URA7, ALT1, GAD1, CAALFM_C300640WA, ARG1, ARG4, AAT22, AAT21, CAALFM_CR00130CA, AAT1, GFA1, ADE4, GLT1